glucosinolate biosynthesis from dihomomethionine in an organism or community that the file does not name
Subsystem of filtered-Reactions.tbl (DriesClose/Validation-PaRMMoSaHN), a genome-scale metabolic model of an organism or community that the file does not name. It holds 7 reactions and 3 genes.

1. L-Cysteine hydrogen-sulfide-lyase (deaminating; pyruvate-forming) (rxn00566_c0), EC 4.4.1.1, 4.2.1.15
   H2O + L-Cysteine → Pyruvate + H+ + NH3 + H2S  (cytosol)
   Genes: KMAKEL_01360 or KMAKEL_02960 or KMAKEL_12675
   KEGG R00782; MetaNetX MNXR96994

2. L-Cystine L-Cysteine-lyase (deaminating) (rxn01735_c0), EC 4.4.1.1, 4.2.1.15
   H2O + L-Cystine ⇌ Pyruvate + NH3 + Thiocysteine  (cytosol)
   Genes: KMAKEL_01360 or KMAKEL_02960 or KMAKEL_12675
   KEGG R02408; MetaNetX MNXR96943

3. Cystathionine L-homocysteine-lyase (deaminating) (rxn00950_c0), EC 4.4.1.13, 4.4.1.6, 4.4.1.8
   H2O + Cystathionine → Pyruvate + NH3 + Homocysteine  (cytosol)
   Genes: KMAKEL_01360 or KMAKEL_12675

4. Selenocystathionine L-homocysteine-lyase (deaminating) (rxn03379_c0), EC 4.4.1.13, 4.4.1.6, 4.4.1.8
   H2O + Selenocystathionine → Pyruvate + NH3 + Selenohomocysteine  (cytosol)
   Genes: KMAKEL_01360 or KMAKEL_12675
   KEGG R04941; MetaNetX MNXR104316

5. S-Alkyl-L-cysteine alkylthiol-lyase (deaminating) (rxn06282_c0), EC 4.4.1.13, 4.4.1.6, 4.4.1.8
   H+ + H2O + S-Alkyl-L-cysteine → Pyruvate + NH3 + Alkyl thiol  (cytosol)
   Genes: KMAKEL_01360 or KMAKEL_12675
   KEGG R02953; MetaNetX MNXR107849

6. RS-CH2-CH(NH3+)COO- thiol-lyase (deaminating) (rxn06404_c0), EC 4.4.1.13, 4.4.1.6, 4.4.1.8
   H+ + H2O + S-Aryl-L-cysteine → Pyruvate + NH3 + RSH  (cytosol)
   Genes: KMAKEL_01360 or KMAKEL_12675
   KEGG R03528; MetaNetX MNXR108231

7. L-cystathionine L-homocysteine-lyase (deaminating; pyruvate-forming) (rxn15166_c0), EC 4.4.1.13, 4.4.1.6, 4.4.1.8
   H2O + (2R)-2-azaniumyl-4-{[(2R)-2-azaniumyl-2-carboxylatoethyl]sulfanyl}butanoate → Pyruvate + NH3 + Homocysteine  (cytosol)
   Genes: KMAKEL_01360 or KMAKEL_12675